Lactobacillus salivarius strain KLF004 (Tjmoutinho/Lactobacillus): Galactose metabolism
Organism: Ligilactobacillus salivarius
12 reactions and 14 genes.
The model file names no subsystems; reactions are grouped by the subsystem or pathway that their identifiers have in BiGG, VMH, KEGG or MetaCyc, so a group may be only a fragment of its pathway.

1. UTP:D-Tagatose 6-phosphate 1-phosphotransferase, EC 2.7.1.11
   UTP + D-Tagatose 6-phosphate ⇌ UDP + H+ + D-Tagatose 1,6-biphosphate  (cytosol)
   Genes: 1624__SBML_DOTZSBML_DOT__peg_._1225 or 1624__SBML_DOTZSBML_DOT__peg_._1714

2. CTP:D-Tagatose 6-phosphate 1-phosphotransferase, EC 2.7.1.11
   CTP + D-Tagatose 6-phosphate ⇌ H+ + CDP + D-Tagatose 1,6-biphosphate  (cytosol)
   Genes: 1624__SBML_DOTZSBML_DOT__peg_._1225 or 1624__SBML_DOTZSBML_DOT__peg_._1714

3. ATP:D-tagatose-6-phosphate 1-phosphotransferase, EC 2.7.1.11, 2.7.1.144, 2.7.1.56
   ATP + D-Tagatose 6-phosphate ⇌ ADP + H+ + D-Tagatose 1,6-biphosphate  (cytosol)
   Genes: 1624__SBML_DOTZSBML_DOT__peg_._32 or 1624__SBML_DOTZSBML_DOT__peg_._734 or (1624__SBML_DOTZSBML_DOT__peg_._1225 or 1624__SBML_DOTZSBML_DOT__peg_._1714) or 1624__SBML_DOTZSBML_DOT__peg_._1632

4. ITP:D-Tagatose 6-phosphate 1-phosphotransferase, EC 2.7.1.11
   ITP + D-Tagatose 6-phosphate ⇌ H+ + IDP + D-Tagatose 1,6-biphosphate  (cytosol)
   Genes: 1624__SBML_DOTZSBML_DOT__peg_._1225 or 1624__SBML_DOTZSBML_DOT__peg_._1714

5. UDPglucose 4-epimerase, EC 5.1.3.2
   UDP-glucose ⇌ UDP-galactose  (cytosol)
   Genes: 1624__SBML_DOTZSBML_DOT__peg_._1631 or 1624__SBML_DOTZSBML_DOT__peg_._701 or 1624__SBML_DOTZSBML_DOT__peg_._906

6. UDP-D-galactopyranose furanomutase, EC 5.4.99.9
   UDP-galactose ⇌ UDP-D-galacto-1,4-furanose  (cytosol)
   Genes: 1624__SBML_DOTZSBML_DOT__peg_._920

7. UTP:alpha-D-galactose-1-phosphate uridylyltransferase, EC 2.7.7.10
   UTP + D-Galactose 1-phosphate ⇌ PPi + UDP-galactose  (cytosol)
   Genes: 1624__SBML_DOTZSBML_DOT__peg_._1630 or 1624__SBML_DOTZSBML_DOT__peg_._1893 or 1624__SBML_DOTZSBML_DOT__peg_._1894

8. a-galactosidase (stachyose), EC 3.2.1.22
   H2O + Stachyose → Galactose + Melitose  (cytosol)
   Genes: 1624__SBML_DOTZSBML_DOT__peg_._1629 or 1624__SBML_DOTZSBML_DOT__peg_._726

9. melibiose galactohydrolase, EC 3.2.1.22
   H2O + Melibiose ⇌ D-Glucose + Galactose  (cytosol)
   Genes: 1624__SBML_DOTZSBML_DOT__peg_._1629 or 1624__SBML_DOTZSBML_DOT__peg_._726

10. ATP:D-galactose 1-phosphotransferase, EC 2.7.1.6
   ATP + Galactose ⇌ ADP + H+ + D-Galactose 1-phosphate  (cytosol)
   Genes: 1624__SBML_DOTZSBML_DOT__peg_._1632

11. Raffinose galactohydrolase, EC 3.2.1.22
   H2O + Melitose → Sucrose + Galactose  (cytosol)
   Genes: 1624__SBML_DOTZSBML_DOT__peg_._1629 or 1624__SBML_DOTZSBML_DOT__peg_._726

12. rxn03838, EC 3.2.1.22
   H2O + Manninotriose → Galactose + Melibiose  (cytosol)
   Genes: 1624__SBML_DOTZSBML_DOT__peg_._1629 or 1624__SBML_DOTZSBML_DOT__peg_._726

Genes: 1624__SBML_DOTZSBML_DOT__peg_._1225, 1624__SBML_DOTZSBML_DOT__peg_._1714, 1624__SBML_DOTZSBML_DOT__peg_._32, 1624__SBML_DOTZSBML_DOT__peg_._734, 1624__SBML_DOTZSBML_DOT__peg_._1632, 1624__SBML_DOTZSBML_DOT__peg_._1631, 1624__SBML_DOTZSBML_DOT__peg_._701, 1624__SBML_DOTZSBML_DOT__peg_._906, 1624__SBML_DOTZSBML_DOT__peg_._920, 1624__SBML_DOTZSBML_DOT__peg_._1629, 1624__SBML_DOTZSBML_DOT__peg_._726, 1624__SBML_DOTZSBML_DOT__peg_._1630, 1624__SBML_DOTZSBML_DOT__peg_._1893, 1624__SBML_DOTZSBML_DOT__peg_._1894